AGORA2 Streptococcus mutans SM4: Unassigned
Organism: Streptococcus mutans SM4
4 reactions and 9 genes.

- proton + Oxaloacetate => Carbon dioxide + Pyruvate in the cytosol. Oxaloacetate Decarboxylase (EC 1.1.1.38, 1.1.1.40, 4.1.1.-, 4.1.1.3), encoded by SMU97_RS06195 or SMU97_RS06160 or SMU97_RS06165 or (WP_050541988.1 or SMU97_RS08045). KEGG R00219; MetaNetX MNXR102097.
- ATP + D-glycerate => 3-Phospho-D-glycerate + ADP + proton in the cytosol. ATP:(R)-Glycerate 3-Phosphotransferase Ec:2.7.1.31, encoded by (SMU97_RS05910 or WP_002294174.1) or SMU97_RS07965. MetaNetX MNXR2756.
- Isocitrate + Nicotinamide adenine dinucleotide phosphate <=> oxalatosuccinate(3-) + proton + Nicotinamide adenine dinucleotide phosphate - reduced in the cytosol. Isocitrate:NADP+ Oxidoreductase (Decarboxylating) Ec:1.1.1.42, encoded by SMU97_RS05185. KEGG R01899; MetaNetX MNXR105340.
- oxalatosuccinate(3-) + proton => 2-Oxoglutarate + Carbon dioxide in the cytosol. Oxalosuccinate:NADP+ Oxidoreductase (Decarboxylating) Ec:1.1.1.42, encoded by SMU97_RS05185. KEGG R00268; MetaNetX MNXR105305.